A KEGG organism pathway
Organism: Escherichia sp. F1 (Prokaryotes > Bacteria > Enterobacteria > Escherichia)
Derived from the reference map by orthology, which does not show that the pathway is active here.
Only part of this genome's gene assignments is listed here.

Reactions:
  Propenoyl-CoA <=> 3-Hydroxypropionyl-CoA. 3-Hydroxypropionyl-CoA <=> Propenoyl-CoA + H2O (R03045, EC 4.2.1.17). Catalysed by 3-hydroxyacyl-CoA dehydrogenase / enoyl-CoA hydratase / 3-hydroxybutyryl-CoA epimerase: fadJ (ACK8NJ_07065); 3-hydroxyacyl-CoA dehydrogenase / enoyl-CoA hydratase / 3-hydroxybutyryl-CoA epimerase / enoyl-CoA isomerase: fadB (ACK8NJ_23065).
  (R)-Methylmalonyl-CoA <=> Succinyl-CoA (R00833, EC 5.4.99.2). Catalysed by methylmalonyl-CoA mutase: scpA (ACK8NJ_04325).
  Oxaloacetate + Propanoyl-CoA <=> 2-Methylcitrate. 2-Methylcitrate + CoA <=> Propanoyl-CoA + Oxaloacetate + H2O (R00931, EC 2.3.3.5). Catalysed by 2-methylcitrate synthase: prpC (ACK8NJ_18080).
  2-Methylcitrate => (Z)-But-2-ene-1,2,3-tricarboxylate. 2-Methylcitrate <=> (Z)-But-2-ene-1,2,3-tricarboxylate + H2O (R04424, EC 4.2.1.79). Catalysed by 2-methylcitrate dehydratase: prpD (ACK8NJ_18075).
  (Z)-But-2-ene-1,2,3-tricarboxylate <=> (2S,3R)-3-Hydroxybutane-1,2,3-tricarboxylate. (2S,3R)-3-Hydroxybutane-1,2,3-tricarboxylate <=> (Z)-But-2-ene-1,2,3-tricarboxylate + H2O (R04425, EC 4.2.1.99). Catalysed by aconitate hydratase 2 / 2-methylisocitrate dehydratase: acnB (ACK8NJ_19265); aconitate hydratase A / 2-methylisocitrate dehydratase: acnA (ACK8NJ_13040).
  (2S,3R)-3-Hydroxybutane-1,2,3-tricarboxylate <=> Succinate. (2S,3R)-3-Hydroxybutane-1,2,3-tricarboxylate <=> Pyruvate + Succinate (R00409, EC 4.1.3.30). Catalysed by isocitrate/methylisocitrate lyase: aceA (ACK8NJ_22230); methylisocitrate lyase: prpB (ACK8NJ_18085).
  Propanoyl-CoA <=> Propionyladenylate. Propionyladenylate + CoA <=> AMP + Propanoyl-CoA (R00926, EC 6.2.1.1, 6.2.1.17). Catalysed by acetyl-CoA synthetase: acs (ACK8NJ_21925); propionyl-CoA synthetase: prpE (ACK8NJ_18070).
  Propionyladenylate <=> Propanoate. ATP + Propanoate <=> Diphosphate + Propionyladenylate (R01354, EC 6.2.1.1, 6.2.1.17). Catalysed by acetyl-CoA synthetase: acs; propionyl-CoA synthetase: prpE.
  Propanoyl phosphate <=> Propanoyl-CoA. Propanoyl-CoA + Orthophosphate <=> Propanoyl phosphate + CoA (R00921, EC 2.3.1.8). Catalysed by phosphate acetyltransferase: pta (ACK8NJ_07540).
  Propanoyl-CoA => Succinyl-CoA. Propanoyl-CoA + Succinate <=> Succinyl-CoA + Propanoate (R11773, EC 2.8.3.27). Catalysed by propionyl-CoA:succinyl-CoA transferase: scpC (ACK8NJ_04310).
  2-Oxobutanoate <=> Propanoyl-CoA. 2-Oxobutanoate + CoA <=> Propanoyl-CoA + Formate (R06987, EC 2.3.1.54). Catalysed by formate C-acetyltransferase: tdcE (ACK8NJ_03010), pflB (ACK8NJ_15360).
  Enzyme N6-(dihydrolipoyl)lysine => Enzyme N6-(lipoyl)lysine. Enzyme N6-(dihydrolipoyl)lysine + NAD+ <=> Enzyme N6-(lipoyl)lysine + NADH + H+ (R07618, EC 1.8.1.4). Catalysed by dihydrolipoyl dehydrogenase: lpdA (ACK8NJ_19275).
  Propanoate <=> Propanoyl phosphate. ATP + Propanoate <=> ADP + Propanoyl phosphate (R01353, EC 2.7.2.1, 2.7.2.15). Catalysed by acetate kinase: ackA (ACK8NJ_07545); propionate kinase: tdcD (ACK8NJ_03005).
  beta-Alanine <=> 3-Oxopropanoate. beta-Alanine + 2-Oxoglutarate <=> 3-Oxopropanoate + L-Glutamate (R00908, EC 2.6.1.19). Catalysed by 4-aminobutyrate aminotransferase: puuE (ACK8NJ_12870); 4-aminobutyrate aminotransferase / (S)-3-amino-2-methylpropionate transaminase / 5-aminovalerate transaminase: gabT (ACK8NJ_05655).
  Acetyl-CoA => Malonyl-CoA. ATP + Acetyl-CoA + HCO3- <=> ADP + Orthophosphate + Malonyl-CoA (R00742, EC 6.4.1.2). Catalysed by acetyl-CoA carboxylase, biotin carboxylase subunit: accC (ACK8NJ_02350); acetyl-CoA carboxylase carboxyl transferase subunit beta: accD (ACK8NJ_07445); acetyl-CoA carboxylase biotin carboxyl carrier protein: accB (ACK8NJ_02355).
  (S)-Methylmalonyl-CoA => Propanoyl-CoA. (S)-Methylmalonyl-CoA <=> Propanoyl-CoA + CO2 (R00923, EC 4.1.1.-). Catalysed by methylmalonyl-CoA decarboxylase: scpB (ACK8NJ_04315).
  Succinate <=> Succinyl-CoA. ATP + Succinate + CoA <=> ADP + Orthophosphate + Succinyl-CoA (R00405, EC 6.2.1.5). Catalysed by succinyl-CoA synthetase alpha subunit: sucD (ACK8NJ_16300); succinyl-CoA synthetase beta subunit: sucC (ACK8NJ_16305).
  Glycerone phosphate => Methylglyoxal. Glycerone phosphate <=> Methylglyoxal + Orthophosphate (R01016, EC 4.2.3.3). Catalysed by methylglyoxal synthase: mgsA (ACK8NJ_15090).
  Methylglyoxal => Hydroxyacetone. Methylglyoxal + NADPH + H+ <=> Hydroxyacetone + NADP+ (R02528, EC 1.1.1.-). Catalysed by NADP-dependent alcohol dehydrogenase: yqhD (ACK8NJ_03515).
  Propane-1,2-diol <=> (S)-Lactaldehyde. Propane-1,2-diol + NAD+ <=> (S)-Lactaldehyde + NADH + H+ (R02257, EC 1.1.1.77). Catalysed by lactaldehyde reductase: fucO (ACK8NJ_05005).
  Methylglyoxal => Hydroxyacetone. Methylglyoxal + NADH + H+ <=> Hydroxyacetone + NAD+ (R10718, EC 1.1.1.-). Catalysed by methylglyoxal reductase: ydjG (ACK8NJ_10370).

The pathway described above: Propanoate metabolism - Escherichia sp. F1
KEGG pathway esf00640
Class: Metabolism > Carbohydrate metabolism

Modules complete in this genome:
  Methylcitrate cycle (M00982)
